Cardiolipin Biosynthesis CL(i-13:0/i-24:0/a-25:0/a-13:0) (SMP0060593, PW061543)

Organism: Homo sapiens
Category: Disease

Summary:
Cardiolipin (CL) is an important component of the inner mitochondrial membrane where it constitutes about 20% of the total lipid composition. It is essential for the optimal function of numerous enzymes that are involved in mitochondrial energy metabolism. (Wikipedia) Cardiolipin biosynthesis occurs mainly in the mitochondria, but there also exists an alternative synthesis route for CDP-diacylglycerol that takes place in the endoplasmic reticulum. This second route may supplement this pathway. All membrane-localized enzymes are coloured dark green in the image. First, dihydroxyacetone phosphate (or glycerone phosphate) from glycolysis is used by the cytosolic enzyme glycerol-3-phosphate dehydrogenase [NAD(+)] to synthesize sn-glycerol 3-phosphate. Second, the mitochondrial outer membrane enzyme glycerol-3-phosphate acyltransferase esterifies an acyl-group to the sn-1 position of sn-glycerol 3-phosphate to form 1-acyl-sn-glycerol 3-phosphate (lysophosphatidic acid or LPA). Third, the enzyme 1-acyl-sn-glycerol-3-phosphate acyltransferase converts LPA into phosphatidic acid (PA or 1,2-diacyl-sn-glycerol 3-phosphate) by esterifying an acyl-group to the sn-2 position of the glycerol backbone. PA is then transferred to the inner mitochondrial membrane to continue cardiolipin synthesis. Fourth, magnesium-dependent phosphatidate cytidylyltransferase catalyzes the conversion of PA into CDP-diacylglycerol. Fifth, CDP-diacylglycerol--glycerol-3-phosphate 3-phosphatidyltransferase synthesizes phosphatidylglycerophosphate (PGP). Sixth, phosphatidylglycerophosphatase and protein-tyrosine phosphatase dephosphorylates PGP to form phosphatidylglycerol (PG). Last, cardiolipin synthase catalyzes the synthesis of cardiolipin by transferring a phosphatidyl group from a second CDP-diacylglycerol to PG. It requires a divalent metal cation cofactor. Newly synthesized cardiolipins undergo remodeling, a process carried out by the enzyme tafazzin. A mutated tafazzin gene disrupts this post-synthetic remodeling and causes Barth syndrome (BTHS), an X-linked human disease (PMID: 16973164). BTHS patients seem to lack acyl specificity and consequently, many potential cardiolipin species can exist (PMID: 16226238).

Proteins:
Phosphatidate cytidylyltransferase 2 (CDS2, O95674); Cardiolipin synthase (CRLS1, Q9UJA2); CDP-diacylglycerol--glycerol-3-phosphate 3-phosphatidyltransferase, mitochondrial (PGS1, Q32NB8); Glycerol-3-phosphate acyltransferase 1, mitochondrial (GPAM, Q9HCL2); Glycerol-3-phosphate dehydrogenase [NAD(+)], cytoplasmic (GPD1, P21695); Phosphatidylglycerophosphatase and protein-tyrosine phosphatase 1 (PTPMT1, Q8WUK0); 1-acyl-sn-glycerol-3-phosphate acyltransferase epsilon (AGPAT5, Q9NUQ2)

Metabolites:
CDP-DG(a-25:0/a-13:0); CDP-DG(i-13:0/i-24:0); CL(i-13:0/i-24:0/a-25:0/a-13:0); Coenzyme A; Cytidine monophosphate; Cytidine triphosphate; Dihydroxyacetone phosphate; Glycerol 3-phosphate; Hydrogen Ion; Isotetracosanoyl-CoA; Isotridecanoyl-CoA; LPA(i-13:0/0:0); NAD; NADH; PA(i-13:0/i-24:0); PG(i-13:0/i-24:0); PGP(i-13:0/i-24:0); Phosphate; Pyrophosphate; Water

Reactions:
1. NADH + Dihydroxyacetone phosphate + Hydrogen Ion => NAD + Glycerol 3-phosphate; catalysed by Glycerol-3-phosphate dehydrogenase [NAD(+)], cytoplasmic (GPD1)
2. Isotridecanoyl-CoA + Glycerol 3-phosphate => Coenzyme A + LPA(i-13:0/0:0); catalysed by Glycerol-3-phosphate acyltransferase 1, mitochondrial (GPAM)
3. Isotetracosanoyl-CoA + LPA(i-13:0/0:0) => Coenzyme A + PA(i-13:0/i-24:0); catalysed by 1-acyl-sn-glycerol-3-phosphate acyltransferase epsilon (AGPAT5)
4. Cytidine triphosphate + PA(i-13:0/i-24:0) => CDP-DG(i-13:0/i-24:0) + Pyrophosphate; catalysed by Phosphatidate cytidylyltransferase 2 (CDS2); EC 2.7.7.41
5. CDP-DG(i-13:0/i-24:0) + Glycerol 3-phosphate => Cytidine monophosphate + PGP(i-13:0/i-24:0); catalysed by CDP-diacylglycerol--glycerol-3-phosphate 3-phosphatidyltransferase, mitochondrial (PGS1); EC 2.7.8.5
6. Water + PGP(i-13:0/i-24:0) => PG(i-13:0/i-24:0) + Phosphate; catalysed by Phosphatidylglycerophosphatase and protein-tyrosine phosphatase 1 (PTPMT1)
7. PG(i-13:0/i-24:0) + CDP-DG(a-25:0/a-13:0) => Cytidine monophosphate + CL(i-13:0/i-24:0/a-25:0/a-13:0); catalysed by Cardiolipin synthase (CRLS1)

Linked pathways:
Glycolysis via Dihydroxyacetone phosphate

References:
PMID 16678169, PMID 21173190, PMID 22409430, PMID 18238778, PMID 16460752, PMID 24549054, PMID 7772607, PMID 14702039, PMID 17974005